Lipopolysaccharide biosynthesis in Desulfobacca acetoxidans (strain ATCC 700848 / DSM 11109 / ASRB2)
Subsystem of Path2Models BMID000000140546, a genome-scale metabolic model of Desulfobacca acetoxidans (strain ATCC 700848 / DSM 11109 / ASRB2). It holds 18 reactions and 20 genes.
The model assigns no subsystems; reactions are grouped by the KEGG pathway of their KEGG reaction, so a group may be only a fragment of its pathway. Arrows are two-way because the pipeline did not curate directions.

- sedoheptulose 7-phosphate(2-) <=> D-glycero-beta-D-manno-heptose 7-phosphate in the intracellular. D-glycero-beta-D-manno-heptose-7-phosphate aldose-ketose-isomerase (EC 5.3.1.28), encoded by Desac_1972. KEGG R05645.
- H(+) + D-glycero-beta-D-manno-heptose 1,7-bisphosphate + ADP <=> D-glycero-beta-D-manno-heptose 7-phosphate + ATP in the intracellular. ATP:D-glycero-beta-D-manno-heptose 7-phosphate 1-phosphotransferase (EC 2.7.1.167), encoded by Desac_1301. KEGG R05646.
- D-glycero-beta-D-manno-heptose 1,7-bisphosphate + H2O <=> D-glycero-beta-D-manno-heptose 1-phosphate + phosphate in the intracellular. D-glycero-beta-D-manno-heptose 1,7-bisphosphate 7-phosphohydrolase (EC 3.1.3.82), encoded by Desac_0949. KEGG R05647.
- H(+) + D-glycero-beta-D-manno-heptose 1-phosphate + ATP <=> diphosphate(3-) + ADP-D-glycero-D-manno-heptose(2-) in the intracellular. ATP:D-glycero-beta-D-manno-heptose 1-phosphate adenylyltransferase (EC 2.7.7.70), encoded by Desac_1301. KEGG R05644.
- H(+) + diphosphate(3-) + CMP-3-deoxy-D-manno-octulosonate <=> CTP(3-) + 3-deoxy-D-manno-octulosonate in the intracellular. CTP:3-deoxy-D-manno-octulosonate cytidylyltransferase (EC 2.7.7.38), encoded by Desac_1502 or MetaCyc_GHK9_1529_MONOMER. KEGG R03351.
- phosphate + 3-deoxy-D-manno-octulosonate <=> 8-phosphonato-3-deoxy-D-manno-oct-2-ulosonate(3-) + H2O in the intracellular. 3-Deoxy-D-manno-octulosonate-8-phosphate 8-phosphohydrolase (EC 3.1.3.45), encoded by Desac_2094 or MetaCyc_GHK9_2131_MONOMER. KEGG R03350.
- D-arabinose 5-phosphate + H2O + phosphoenolpyruvate <=> 8-phosphonato-3-deoxy-D-manno-oct-2-ulosonate(3-) + phosphate in the intracellular. phosphoenolpyruvate:D-arabinose-5-phosphate C-(1-carboxyvinyl)transferase (phosphate-hydrolysing, 2-carboxy-2-oxoethyl-forming) (EC 2.5.1.55, 4.1.2.16), encoded by Desac_2093 or MetaCyc_GHK9_2130_MONOMER. KEGG R03254.
- (KDO)2-(lauroyl)-lipid IVA + holo-[acyl-carrier protein] <=> a dodecanoyl-[acp] + (KDO)2-lipid IVA in the intracellular. R05146 (EC 2.3.1.-), encoded by Desac_1510. KEGG R05146.
- H(+) + CMP + (KDO)2-lipid IVA <=> (KDO)-lipid IVA + CMP-3-deoxy-D-manno-octulosonate in the intracellular. CMP-3-deoxy-D-manno-oct-2-ulosonate:(KDO)-lipid IVA 3-deoxy-D-manno-oct-2-ulosonate transferase (EC 2.4.99.13), encoded by Desac_1993. KEGG R05074, R06285.
- H(+) + (KDO)-lipid IVA + CMP <=> lipid IVA(4-) + CMP-3-deoxy-D-manno-octulosonate in the intracellular. CMP-3-deoxy-D-manno-oct-2-ulosonate:lipid IVA 3-deoxy-D-manno-oct-2-ulosonate transferase (EC 2.4.99.12), encoded by Desac_1993. KEGG R04658.
- H(+) + lipid IVA(4-) + ADP <=> lipid A disaccharide + ATP in the intracellular. ATP:2,3,2',3'-tetrakis(3-hydroxytetradecanoyl)-D-glucosaminyl-beta-D-1,6-glucosaminyl-alpha-phosphate 4-O'-phosphotransferase (EC 2.7.1.130), encoded by Desac_0951 or MetaCyc_GHK9_966_MONOMER. KEGG R04657.
- H(+) + lipid A disaccharide + UDP <=> UDP-2,3-bis(3-hydroxytetradecanoyl)-D-glucosamine(2-) + lipid X(2-) in the intracellular. UDP-2,3-bis(3-hydroxytetradecanoyl)glucosamine:2,3-bis-(3-hydroxytetradecanoyl)-alpha-D-glucosaminyl-1-phosphate 2,3-bis(3-hydroxytetradecanoyl)-glucosaminyltransferase (EC 2.4.1.182), encoded by Desac_1261 or MetaCyc_GHK9_1281_MONOMER. KEGG R04606.
- 2 H(+) + lipid X(2-) + UMP(2-) <=> UDP-2,3-bis(3-hydroxytetradecanoyl)-D-glucosamine(2-) + H2O in the intracellular. UDP-2,3-bis[(3R)-3-hydroxymyristoyl]-alpha-D-glucosamine 2,3-bis[(3R)-3-hydroxymyristoyl]-beta-D-glucosaminyl 1-phosphate phosphohydrolase (EC 3.6.1.54), no gene assigned. KEGG R04549.
- UDP-2,3-bis(3-hydroxytetradecanoyl)-D-glucosamine(2-) + holo-[acyl-carrier protein] <=> (3R)-3-Hydroxytetradecanoyl-[acyl-carrier protein] + UDP-3-O-[(3R)-3-hydroxytetradecanoyl]-D-glucosamine(1-) in the intracellular. (3R)-3-hydroxymyristoyl-[acyl-carrier protein]:UDP-3-O-[(3R)-3-hydroxymyristoyl]-alpha-D-glucosamine N-acetyltransferase (EC 2.3.1.191), encoded by Desac_2717. KEGG R04550.
- UDP-3-O-[(3R)-3-hydroxytetradecanoyl]-N-acetyl-alpha-D-glucosamine + holo-[acyl-carrier protein] <=> (3R)-3-Hydroxytetradecanoyl-[acyl-carrier protein] + UDP-N-acetyl-alpha-D-glucosamine(2-) in the intracellular. (R)-3-Hydroxytetradecanoly-[acyl-carrier-protein]:UDP-N-acetyl-glucosamine 3-O-(3-hydroxytetradecanoyl)transferase (EC 2.3.1.129), encoded by Desac_0945 or Desac_2715. KEGG R04567.
- H2O + UDP-3-O-[(3R)-3-hydroxytetradecanoyl]-N-acetyl-alpha-D-glucosamine <=> UDP-3-O-[(3R)-3-hydroxytetradecanoyl]-D-glucosamine(1-) + acetate in the intracellular. UDP-3-O-[(3R)-3-hydroxymyristoyl]-N-acetylglucosamine amidohydrolase (EC 3.5.1.108), encoded by Desac_2046 or MetaCyc_GHK9_2082_MONOMER. KEGG R04587.
- H2O + D-glycero-alpha-D-manno-heptose 1,7-bisphosphate <=> D-glycero-alpha-D-manno-heptose 1-phosphate + phosphate in the intracellular. D-glycero-alpha-D-manno-heptose 1,7-bisphosphate 7-phosphohydrolase (EC 3.1.3.83), encoded by Desac_0949. KEGG R09771.
- sedoheptulose 7-phosphate(2-) <=> D-glycero-alpha-D-manno-heptose 7-phosphate in the intracellular. D-glycero-alpha-D-manno-heptose 7-phosphate aldose-ketose-isomerase (EC 5.3.1.28), encoded by Desac_1972. KEGG R09769.

Genes: Desac_1502, MetaCyc_GHK9_1529_MONOMER, Desac_2094, MetaCyc_GHK9_2131_MONOMER, Desac_0951, MetaCyc_GHK9_966_MONOMER, Desac_1261, MetaCyc_GHK9_1281_MONOMER, Desac_1972, Desac_0949, Desac_1301, Desac_1510, Desac_1993, Desac_2093, MetaCyc_GHK9_2130_MONOMER, Desac_2717, Desac_2046, MetaCyc_GHK9_2082_MONOMER, Desac_0945, Desac_2715